Riboflavin metabolism - Bacillus velezensis CAU B946
KEGG pathway baq00740
Organism: Bacillus velezensis CAU B946 (Prokaryotes > Bacteria > Bacilli > Bacillus)
Projected from a reference pathway through KEGG orthologs, so not all of it need apply to this organism.
Class: Metabolism > Metabolism of cofactors and vitamins

## Riboflavin biosynthesis, plants and bacteria, GTP => riboflavin/FMN/FAD (module M00125, complete in this genome)
1) GTP => 2,5-Diamino-6-(5-phospho-D-ribosylamino)pyrimidin-4(3H)-one. GTP + 4 H2O <=> Formate + 2,5-Diamino-6-(5-phospho-D-ribosylamino)pyrimidin-4(3H)-one + 2 Orthophosphate (R00425, EC 3.5.4.25). Catalysed by 3,4-dihydroxy 2-butanone 4-phosphate synthase / GTP cyclohydrolase II: ribA (BACAU_2150).
2) 2,5-Diamino-6-(5-phospho-D-ribosylamino)pyrimidin-4(3H)-one => 5-Amino-6-(5'-phosphoribosylamino)uracil. 2,5-Diamino-6-(5-phospho-D-ribosylamino)pyrimidin-4(3H)-one + H2O <=> 5-Amino-6-(5'-phosphoribosylamino)uracil + Ammonia (R03459, EC 3.5.4.26). Catalysed by diaminohydroxyphosphoribosylaminopyrimidine deaminase / 5-amino-6-(5-phosphoribosylamino)uracil reductase: ribD (BACAU_2152).
3) 5-Amino-6-(5'-phosphoribosylamino)uracil => 5-Amino-6-(5'-phospho-D-ribitylamino)uracil. 5-Amino-6-(5'-phospho-D-ribitylamino)uracil + NADP+ <=> 5-Amino-6-(5'-phosphoribosylamino)uracil + NADPH + H+ (R03458, EC 1.1.1.193). Catalysed by diaminohydroxyphosphoribosylaminopyrimidine deaminase / 5-amino-6-(5-phosphoribosylamino)uracil reductase: ribD.
4) 5-Amino-6-(5'-phospho-D-ribitylamino)uracil => 5-Amino-6-(1-D-ribitylamino)uracil. 5-Amino-6-(5'-phospho-D-ribitylamino)uracil + H2O <=> 5-Amino-6-(1-D-ribitylamino)uracil + Orthophosphate (R07280, EC 3.1.3.104). Catalysed by 5-amino-6-(5-phospho-D-ribitylamino)uracil phosphatase: ycsE (BACAU_0363), yitU (BACAU_1074), ywtE3 (BACAU_3328).
5) New starting compound: D-Ribulose 5-phosphate => L-3,4-Dihydroxybutan-2-one 4-phosphate. D-Ribulose 5-phosphate <=> L-3,4-Dihydroxybutan-2-one 4-phosphate + Formate (R07281, EC 4.1.99.12). Catalysed by 3,4-dihydroxy 2-butanone 4-phosphate synthase / GTP cyclohydrolase II: ribA.
6) 5-Amino-6-(1-D-ribitylamino)uracil + L-3,4-Dihydroxybutan-2-one 4-phosphate => 6,7-Dimethyl-8-(D-ribityl)lumazine. 5-Amino-6-(1-D-ribitylamino)uracil + L-3,4-Dihydroxybutan-2-one 4-phosphate <=> 6,7-Dimethyl-8-(D-ribityl)lumazine + 2 H2O + Orthophosphate (R04457, EC 2.5.1.78). Catalysed by 6,7-dimethyl-8-ribityllumazine synthase: ribH (BACAU_2149).
7) 6,7-Dimethyl-8-(D-ribityl)lumazine => Riboflavin. 2 6,7-Dimethyl-8-(D-ribityl)lumazine <=> Riboflavin + 5-Amino-6-(1-D-ribitylamino)uracil (R00066, EC 2.5.1.9). Catalysed by riboflavin synthase: ribE (BACAU_2151).
8) Riboflavin => FMN. ATP + Riboflavin <=> ADP + FMN (R00549, EC 2.7.1.26). Catalysed by riboflavin kinase / FMN adenylyltransferase: ribC (BACAU_1622).
9) FMN => FAD. ATP + FMN <=> Diphosphate + FAD (R00161, EC 2.7.7.2). Catalysed by riboflavin kinase / FMN adenylyltransferase: ribC.

## Further reactions
* FMN => Reduced FMN. Reduced FMN + NAD+ <=> FMN + NADH + H+ (R05705, EC 1.5.1.39). Catalysed by FMN reductase [NAD(P)H]: ycnD (BACAU_0347).
* Dimethylallyl phosphate + Reduced FMN => Prenylated FMNH2. Dimethylallyl phosphate + Reduced FMN <=> Prenylated FMNH2 + Orthophosphate (R11225, EC 2.5.1.129). Catalysed by flavin prenyltransferase: yclB (BACAU_0316).
* FMN => Reduced FMN. Reduced FMN + NADP+ <=> FMN + NADPH + H+ (R05706, EC 1.5.1.38, 1.5.1.39). Catalysed by FMN reductase (NADPH): nfrA (BACAU_3558); FMN reductase [NAD(P)H]: ycnD.
* Dimethylallyl diphosphate => Dimethylallyl phosphate. Dimethylallyl diphosphate + H2O <=> Dimethylallyl phosphate + Orthophosphate (R12896, EC 3.6.1.-). Catalysed by ADP-ribose diphosphatase: nudF (BACAU_2184).
* Prenol => Dimethylallyl phosphate. Prenol + ATP <=> Dimethylallyl phosphate + ADP (R12897, EC 2.7.1.-). Catalysed by hydroxyethylthiazole kinase: thiM (BACAU_3578).

## Compounds on the reference map, across all species
FAD; GTP; FMN; D-Ribulose 5-phosphate; Dimethylallyl diphosphate; Riboflavin; Ribitol; Reduced riboflavin; 5-Amino-6-(5'-phosphoribosylamino)uracil; 2,5-Diamino-6-(5-phospho-D-ribosylamino)pyrimidin-4(3H)-one; FADH2; Prenol; Lumichrome; Reduced FMN; Dimethylbenzimidazole; 6,7-Dimethyl-8-(D-ribityl)lumazine; 5-Amino-6-(5'-phospho-D-ribitylamino)uracil; 5-Amino-6-(1-D-ribitylamino)uracil; 7-Hydroxy-6-methyl-8-ribityllumazine; L-3,4-Dihydroxybutan-2-one 4-phosphate; 2-Amino-5-formylamino-6-(5-phospho-D-ribosylamino)pyrimidin-4(3H)-one; 2,5-Diamino-6-(5-phospho-D-ribitylamino)pyrimidin-4(3H)-one; Dimethylallyl phosphate; Prenylated FMNH2

## Modules complete in this genome
* Riboflavin biosynthesis, plants and bacteria, GTP => riboflavin/FMN/FAD (M00125)

## Related pathways
* Pentose phosphate pathway; Pentose and glucuronate interconversions; Purine metabolism; Porphyrin metabolism; Terpenoid backbone biosynthesis
